Reactions with no subsystem in Emergencia timonensis (metagenomic species pangenome msp_0104) (part 3 of 3)
Subsystem of Gut microbiome atlas model msp_0104, a genome-scale metabolic model of Emergencia timonensis (metagenomic species pangenome msp_0104). It holds 488 reactions.

- NADPH + H+ + 3-oxo-cis-myristol-7-eoyl-[acyl-carrier protein] → NADP + (R)-3-hydroxy-cis-myristol-7-eoyl-[acyl-carrier protein] in the cytosol. 3-oxoacyl-[acyl-carrier-protein] reductase (n-C14:1) (EC 1.1.1.100), no gene assigned.
- NADPH + H+ + 3-oxo-cis-palm-9-eoyl-[acyl-carrier protein] → NADP + (R)-3-hydroxy-cis-palm-9-eoyl-[acyl-carrier protein] in the cytosol. 3-oxoacyl-[acyl-carrier-protein] reductase (n-C16:1) (EC 1.1.1.100), no gene assigned.
- NADPH + H+ + 3-Oxooctadecanoyl-[acyl-carrier protein] → NADP + R-3-Hydroxyoctadecanoyl-acyl-carrierprotein- in the cytosol. 3-oxoacyl-[acyl-carrier-protein] reductase (n-C18:0) (EC 1.1.1.100), no gene assigned.
- NADPH + H+ + 3-oxo-cis-vacc-11-enoyl-[acyl-carrier protein] → NADP + (R)-3-hydroxy-cis-vacc-11-enoyl-[acyl-carrier protein] in the cytosol. 3-oxoacyl-[acyl-carrier-protein] reductase (n-C18:1) (EC 1.1.1.100), no gene assigned.
- NADPH + H+ + Acetoacetyl-ACP → NADP + (R)-3-Hydroxyacyl-[acyl-carrier protein] in the cytosol. 3-oxoacyl-[acyl-carrier-protein] reductase (n-C4:0) (EC 1.1.1.100), no gene assigned.
- H2O + Arbutin-6P → D-glucose-6-phosphate + Quinol in the cytosol. Arbutin 6-phosphate glucohydrolase (EC 3.2.1.86), no gene assigned.
- H2O + NAD + AIR → NADH + 2 Formate + 4 H+ + 4-Amino-5-phosphomethyl-2-methylpyrimidine in the cytosol. 4-amino-2-methyl-5-phosphomethylpyrimidine synthetase, no gene assigned.
- S-Adenosyl-L-methionine + S + Dethiobiotin → L-Methionine + H+ + BIOT + 5'-Deoxyadenosine in the cytosol. Biotin synthase (EC 2.8.1.6), no gene assigned.
- 2 S-Adenosyl-L-methionine + Phosphatidylglycerol dihexadec-9-enoyl → 2 S-Adenosyl-homocysteine + 2 H+ + cyclopropane phosphatidylglycerol dihexadec-9,10-cyclo-anoyl in the cytosol. cyclopropane fatty acid synthase (Phosphatidylglycerol, n-C16:0) (EC 2.1.1.79), no gene assigned.
- 2 S-Adenosyl-L-methionine + Phosphatidylglycerol dioctadec-11-enoyl → 2 S-Adenosyl-homocysteine + 2 H+ + cyclopropane phosphatidylglycerol dioctadec-11,12-cyclo-anoyl in the cytosol. cyclopropane fatty acid synthase (Phosphatidylglycerol, n-C18:0) (EC 2.1.1.79), no gene assigned.
- ATP + 1,2-Diacyl-sn-glycerol didodecanoyl → ADP + 1,2-didodecanoyl-sn-glycerol 3-phosphate in the cytosol. diacylglycerol kinase (n-C12:0) (EC 2.7.1.107), no gene assigned.
- ATP + 1,2-Diacyl-sn-glycerol ditetradecanoyl → ADP + 1,2-ditetradecanoyl-sn-glycerol 3-phosphate in the cytosol. diacylglycerol kinase (n-C14:0) (EC 2.7.1.107), no gene assigned.
- ATP + 1,2-Diacyl-sn-glycerol ditetradec-7-enoyl → ADP + 1,2-ditetradec-7-enoyl-sn-glycerol 3-phosphate in the cytosol. diacylglycerol kinase (n-C14:1) (EC 2.7.1.107), no gene assigned.
- ATP + 1,2-Diacyl-sn-glycerol dihexadecanoyl → ADP + 1,2-dihexadecanoyl-sn-glycerol 3-phosphate in the cytosol. diacylglycerol kinase (n-C16:0) (EC 2.7.1.107), no gene assigned.
- ATP + 1,2-Diacyl-sn-glycerol dihexadec-9-enoyl → ADP + 1,2-dihexadec-9-enoyl-sn-glycerol 3-phosphate in the cytosol. diacylglycerol kinase (n-C16:1) (EC 2.7.1.107), no gene assigned.
- ATP + 1,2-Diacyl-sn-glycerol dioctadecanoyl → ADP + 1,2-dioctadecanoyl-sn-glycerol 3-phosphate in the cytosol. diacylglycerol kinase (n-C18:0) (EC 2.7.1.107), no gene assigned.
- ATP + 1,2-Diacyl-sn-glycerol dioctadec-11-enoyl → ADP + 1,2-dioctadec-11-enoyl-sn-glycerol 3-phosphate in the cytosol. diacylglycerol kinase (n-C18:1) (EC 2.7.1.107), no gene assigned.
- NADH + H+ + trans-3-cis-5-dodecenoyl-[acyl-carrier protein] → NAD + cis-dodec-5-enoyl-[acyl-carrier protein] in the cytosol. enoyl-[acyl-carrier-protein] reductase (NADH) (n-C12:1) (EC 1.3.1.9), no gene assigned.
- NADH + H+ + trans-3-cis-7-myristoleoyl-[acyl-carrier protein] → NAD + Tetradecenoyl-ACP in the cytosol. enoyl-[acyl-carrier-protein] reductase (NADH) (n-C14:1) (EC 1.3.1.9), no gene assigned.
- H2O + Tetradecenoyl-ACP → H+ + ACP + tetradecenoate in the cytosol. fatty-acyl-ACP hydrolase (EC 3.1.2.14), no gene assigned.
- NADH + H+ + trans-3-cis-9-palmitoleoyl-[acyl-carrier protein] → NAD + Hexadecenoyl-ACP in the cytosol. enoyl-[acyl-carrier-protein] reductase (NADH) (n-C16:1) (EC 1.3.1.9), no gene assigned.
- H2O + Hexadecenoyl-ACP → H+ + ACP + hexadecenoate in the cytosol. fatty-acyl-ACP hydrolase (EC 3.1.2.14), no gene assigned.
- NADH + H+ + trans-octadec-2-enoyl-[acyl-carrier protein] → NAD + Octadecanoyl-ACP in the cytosol. enoyl-[acyl-carrier-protein] reductase (NADH) (n-C18:0) (EC 1.3.1.9), no gene assigned.
- NADH + H+ + trans-3-cis-11-vacceoyl-[acyl-carrier protein] → NAD + Octadecenoyl-ACP in the cytosol. enoyl-[acyl-carrier-protein] reductase (NADH) (n-C18:1) (EC 1.3.1.9), no gene assigned.
- H2O + Octadecenoyl-ACP → H+ + ACP + octadecenoate in the cytosol. fatty-acyl-ACP hydrolase (EC 3.1.2.14), no gene assigned.
- H2O + (2E)-Octadecenoyl-CoA → (S)-3-Hydroxyoctadecanoyl-CoA in the cytosol. 3-hydroxyacyl-CoA dehydratase (3-hydroxyoctadecanoyl-CoA) (EC 4.2.1.17), no gene assigned.
- ATP + CoA + H+ + Decanoate → PPi + AMP + Decanoyl-CoA in the cytosol. fatty-acid-CoA ligase (decanoate transport via vectoral Co-A coupling) (EC 6.2.1.3), no gene assigned.
- ATP + CoA + H+ + Hexanoate → PPi + AMP + Hexanoyl-CoA in the cytosol. fatty-acid-CoA ligase (hexanoate transport via vectoral Co-A coupling) (EC 6.2.1.3), no gene assigned.
- ATP + CoA + H+ + octanoate → PPi + AMP + Octanoyl-CoA in the cytosol. fatty-acid-CoA ligase (octanoate transport via vectoral Co-A coupling) (EC 6.2.1.3), no gene assigned.
- H2O + Glycerophosphoserine → L-Serine + Glycerol-3-phosphate in the cytosol. Glycerophosphodiester phosphodiesterase (Glycerophosphoserine) (EC 3.1.4.46), no gene assigned.
- L-Serine + CDP-diacylglycerol → CMP + phosphatidylserine (Ecoli) in the cytosol. Phosphatidylserine syntase (Ecoli) (EC 2.7.8.8), no gene assigned.
- H+ + phosphatidylserine (Ecoli) → CO2 + Phosphatidylethanolamine (Ecoli) in the cytosol. Phosphatidylserine decarboxylase (Ecoli) (EC 4.1.1.65), no gene assigned.
- CoA + 3-Oxostearoyl-CoA → Acetyl-CoA + Palmitoyl-CoA in the cytosol. 3-ketoacyl-CoA thiolase (EC 2.3.1.16), no gene assigned.
- L-Lactate + Ubiquinone-8 → Pyruvate + Ubiquinol-8 in the cytosol. L-Lactate dehydrogenase (ubiquinone) (EC 1.1.2.3), no gene assigned.
- L-Lactate + Menaquinone 8 → Pyruvate + Menaquinol 8 in the cytosol. L-Lactate dehydrogenase (menaquinone) (EC 1.1.2.3), no gene assigned.
- H2O + 1-Acyl-sn-glycero-3-phosphoethanolamine dodecanoyl → H+ + Glycerophosphoethanolamine + ddca in the cytosol. Lysophospholipase L1 (2-acylglycerophosphoethanolamine, n-C12:0) (periplasm) (EC 3.1.1.5), no gene assigned.
- H2O + 1-Acyl-sn-glycero-3-phosphoethanolamine tetradecanoyl → H+ + Glycerophosphoethanolamine + Myristic acid in the cytosol. Lysophospholipase L1 (2-acylglycerophosphoethanolamine, n-C14:0) (periplasm) (EC 3.1.1.5), no gene assigned.
- H2O + 1-Acyl-sn-glycero-3-phosphoethanolamine tetradec-7-enoyl → H+ + Glycerophosphoethanolamine + tetradecenoate in the cytosol. Lysophospholipase L1 (2-acylglycerophosphoethanolamine, n-C14:1) (periplasm) (EC 3.1.1.5), no gene assigned.
- H2O + 1-Acyl-sn-glycero-3-phosphoethanolamine hexadecanoyl → H+ + Palmitate + Glycerophosphoethanolamine in the cytosol. Lysophospholipase L1 (2-acylglycerophosphoethanolamine, n-C16:0) (periplasm) (EC 3.1.1.5), no gene assigned.
- H2O + 1-Acyl-sn-glycero-3-phosphoethanolamine hexadec-9-enoyl → H+ + Glycerophosphoethanolamine + hexadecenoate in the cytosol. Lysophospholipase L1 (2-acylglycerophosphoethanolamine, n-C16:1) (periplasm) (EC 3.1.1.5), no gene assigned.
- H2O + H+ + L-2-Lysophosphatidylethanolamine → Glycerophosphoethanolamine + ocdca in the cytosol. Lysophospholipase L1 (2-acylglycerophosphoethanolamine, n-C18:0) (periplasm) (EC 3.1.1.5), no gene assigned.
- H2O + L-2-Lysophosphatidylethanolamine → H+ + Glycerophosphoethanolamine + octadecenoate in the cytosol. Lysophospholipase L1 (2-acylglycerophosphoethanolamine, n-C18:1) (periplasm) (EC 3.1.1.5), no gene assigned.
- H2O + 1-Acyl-sn-glycero-3-phosphoglycerol dodecanoyl → H+ + ddca + Glycerophosphoglycerol in the cytosol. Lysophospholipase L1 (2-acylglycerophosphoglycerol, n-C12:0) (periplasm) (EC 3.1.1.5), no gene assigned.
- H2O + Glycerophosphoglycerol → Glycerol-3-phosphate + Glycerol in the cytosol. Glycerophosphodiester phosphodiesterase (Glycerophosphoglycerol) (EC 3.1.4.46), no gene assigned.
- H2O + 1-Acyl-sn-glycero-3-phosphoglycerol tetradecanoyl → H+ + Glycerophosphoglycerol + Myristic acid in the cytosol. Lysophospholipase L1 (2-acylglycerophosphoglycerol, n-C14:0) (periplasm) (EC 3.1.1.5), no gene assigned.
- H2O + 1-Acyl-sn-glycero-3-phosphoglycerol tetradec-7-enoyl → H+ + Glycerophosphoglycerol + tetradecenoate in the cytosol. Lysophospholipase L1 (2-acylglycerophosphoglycerol, n-C14:1) (periplasm) (EC 3.1.1.5), no gene assigned.
- H2O + 1-Acyl-sn-glycero-3-phosphoglycerol hexadecanoyl → H+ + Palmitate + Glycerophosphoglycerol in the cytosol. Lysophospholipase L1 (2-acylglycerophosphoglycerol, n-C16:0) (periplasm) (EC 3.1.1.5), no gene assigned.
- H2O + 1-Acyl-sn-glycero-3-phosphoglycerol hexadec-9-enoyl → H+ + Glycerophosphoglycerol + hexadecenoate in the cytosol. Lysophospholipase L1 (2-acylglycerophosphoglycerol, n-C16:1) (periplasm) (EC 3.1.1.5), no gene assigned.
- H2O + 1-Acyl-sn-glycero-3-phosphoglycerol octadecanoyl → H+ + ocdca + Glycerophosphoglycerol in the cytosol. Lysophospholipase L1 (2-acylglycerophosphoglycerol, n-C18:0) (periplasm) (EC 3.1.1.5), no gene assigned.
- H2O + 1-Acyl-sn-glycero-3-phosphoglycerol octadec-11-enoyl → H+ + Glycerophosphoglycerol + octadecenoate in the cytosol. Lysophospholipase L1 (2-acylglycerophosphoglycerol, n-C18:1) (periplasm) (EC 3.1.1.5), no gene assigned.
- H2O + 2-dodecanoyl-sn-glycerol 3-phosphate → H+ + Glycerol-3-phosphate + ddca in the cytosol. Lysophospholipase L2 (2-acylglycerophosphotidate, n-C12:0) (EC 3.1.1.5), no gene assigned.
- H2O + 2-tetradecanoyl-sn-glycerol 3-phosphate → H+ + Glycerol-3-phosphate + Myristic acid in the cytosol. Lysophospholipase L2 (2-acylglycerophosphotidate, n-C14:0) (EC 3.1.1.5), no gene assigned.
- H2O + 2-tetradec-7-enoyl-sn-glycerol 3-phosphate → H+ + Glycerol-3-phosphate + tetradecenoate in the cytosol. Lysophospholipase L2 (2-acylglycerophosphotidate, n-C14:1) (EC 3.1.1.5), no gene assigned.
- H2O + 2-hexadecanoyl-sn-glycerol 3-phosphate → H+ + Glycerol-3-phosphate + Palmitate in the cytosol. Lysophospholipase L2 (2-acylglycerophosphotidate, n-C16:0) (EC 3.1.1.5), no gene assigned.
- H2O + 2-hexadec-9-enoyl-sn-glycerol 3-phosphate → H+ + Glycerol-3-phosphate + hexadecenoate in the cytosol. Lysophospholipase L2 (2-acylglycerophosphotidate, n-C16:1) (EC 3.1.1.5), no gene assigned.
- H2O + 2-octadecanoyl-sn-glycerol 3-phosphate → H+ + Glycerol-3-phosphate + ocdca in the cytosol. Lysophospholipase L2 (2-acylglycerophosphotidate, n-C18:0) (EC 3.1.1.5), no gene assigned.
- H2O + 2-octadec-11-enoyl-sn-glycerol 3-phosphate → H+ + Glycerol-3-phosphate + octadecenoate in the cytosol. Lysophospholipase L2 (2-acylglycerophosphotidate, n-C18:1) (EC 3.1.1.5), no gene assigned.
- H2O + 2-Acyl-sn-glycero-3-phosphoethanolamine dodecanoyl → H+ + Glycerophosphoethanolamine + ddca in the cytosol. Lysophospholipase L2 (2-acylglycerophosphoethanolamine, n-C12:0) (EC 3.1.1.5), no gene assigned.
- H2O + 2-Acyl-sn-glycero-3-phosphoethanolamine tetradecanoyl → H+ + Glycerophosphoethanolamine + Myristic acid in the cytosol. Lysophospholipase L2 (2-acylglycerophosphoethanolamine, n-C14:0) (EC 3.1.1.5), no gene assigned.
- H2O + 2-Acyl-sn-glycero-3-phosphoethanolamine tetradec-7-enoyl → H+ + Glycerophosphoethanolamine + tetradecenoate in the cytosol. Lysophospholipase L2 (2-acylglycerophosphoethanolamine, n-C14:1) (EC 3.1.1.5), no gene assigned.
- H2O + 2-Acyl-sn-glycero-3-phosphoethanolamine (n-C16:0) → H+ + Palmitate + Glycerophosphoethanolamine in the cytosol. Lysophospholipase L2 (2-acylglycerophosphoethanolamine, n-C16:0) (EC 3.1.1.5), no gene assigned.
- H2O + 2-Acyl-sn-glycero-3-phosphoethanolamine hexadec-9-enoyl → H+ + Glycerophosphoethanolamine + hexadecenoate in the cytosol. Lysophospholipase L2 (2-acylglycerophosphoethanolamine, n-C16:1) (EC 3.1.1.5), no gene assigned.
- H2O + 2-Acyl-sn-glycero-3-phosphoethanolamine (n-C18:0) → H+ + Glycerophosphoethanolamine + ocdca in the cytosol. Lysophospholipase L2 (2-acylglycerophosphoethanolamine, n-C18:0) (EC 3.1.1.5), no gene assigned.
- H2O + 2-Acyl-sn-glycero-3-phosphoethanolamine octadec-11-enoyl → H+ + Glycerophosphoethanolamine + octadecenoate in the cytosol. Lysophospholipase L2 (2-acylglycerophosphoethanolamine, n-C18:1) (EC 3.1.1.5), no gene assigned.
- H2O + 2-Acyl-sn-glycero-3-phosphoglycerol dodecanoyl → H+ + ddca + Glycerophosphoglycerol in the cytosol. Lysophospholipase L2 (2-acylglycerophosphoglycerol, n-C12:0) (EC 3.1.1.5), no gene assigned.
- H2O + 2-Acyl-sn-glycero-3-phosphoglycerol tetradecanoyl → H+ + Glycerophosphoglycerol + Myristic acid in the cytosol. Lysophospholipase L2 (2-acylglycerophosphoglycerol, n-C14:0) (EC 3.1.1.5), no gene assigned.
- H2O + 2-Acyl-sn-glycero-3-phosphoglycerol tetradec-7-enoyl → H+ + Glycerophosphoglycerol + tetradecenoate in the cytosol. Lysophospholipase L2 (2-acylglycerophosphoglycerol, n-C14:1) (EC 3.1.1.5), no gene assigned.
- H2O + 2-Acyl-sn-glycero-3-phosphoglycerol hexadecanoyl → H+ + Palmitate + Glycerophosphoglycerol in the cytosol. Lysophospholipase L2 (2-acylglycerophosphoglycerol, n-C16:0) (EC 3.1.1.5), no gene assigned.
- H2O + 2-Acyl-sn-glycero-3-phosphoglycerol hexadec-9-enoyl → H+ + Glycerophosphoglycerol + hexadecenoate in the cytosol. Lysophospholipase L2 (2-acylglycerophosphoglycerol, n-C16:1) (EC 3.1.1.5), no gene assigned.
- H2O + 2-Acyl-sn-glycero-3-phosphoglycerol octadecanoyl → H+ + ocdca + Glycerophosphoglycerol in the cytosol. Lysophospholipase L2 (2-acylglycerophosphoglycerol, n-C18:0) (EC 3.1.1.5), no gene assigned.
- H2O + 2-Acyl-sn-glycero-3-phosphoglycerol octadec-11-enoyl → H+ + Glycerophosphoglycerol + octadecenoate in the cytosol. Lysophospholipase L2 (2-acylglycerophosphoglycerol, n-C18:1) (EC 3.1.1.5), no gene assigned.
- ATP + L-Lysine + H+ + tRNA(Lys) → PPi + AMP + L-Lysine-tRNA (Lys) in the cytosol. Lysyl-tRNA synthetase (EC 6.1.1.6), no gene assigned.
- H2O + two disacharide linked murein units, pentapeptide crosslinked tetrapeptide (A2pm->D-ala) (middle of chain) ⇌ Ala-Ala + two disacharide linked murein units, tripeptide crosslinked tetrapeptide (A2pm->D-ala) (middle of chain) in the cytosol. murein L,D-carboxypeptidase (murein5px4p) (periplasm) (EC 3.4.17.13), no gene assigned.
- H2O + two linked disacharide pentapeptide murein units (uncrosslinked, middle of chain) ⇌ Ala-Ala + two linked disacharide pentapeptide and tripeptide murein units (uncrosslinked, middle of chain) in the cytosol. murein L,D-carboxypeptidase (murein5p5p) (periplasm) (EC 3.4.17.13), no gene assigned.
- H2O + two disacharide linked murein units, pentapeptide corsslinked tripeptide (A2pm->A2pm) (middle of chain) ⇌ Ala-Ala + two disacharide linked murein units, tripeptide crosslinked tripeptide (A2pm->A2pm) (middle of chain) in the cytosol. murein L,D-carboxypeptidase (murein5px3p) (periplasm) (EC 3.4.17.13), no gene assigned.
- H2O + dIMP → Phosphate + H+ + Deoxyinosine in the cytosol. 5'-nucleotidase (dIMP) (EC 3.1.3.5), no gene assigned.
- H2O + GTP → H+ + Guanosine + Triphosphate in the cytosol. Nucleoside triphosphate tripolyhydrolase (EC 3.1.5.1), no gene assigned.
- H2O + UDP-N-acetylglucosamine → UMP + N-Acetyl-D-glucosamine1-phosphate in the cytosol. UDP-N-acetyl-D-glucosamine pyrophosphohydrolase (periplasm) (EC 3.6.1.45), no gene assigned.
- H2O + UDP-galactose → UMP + D-Galactose 1-phosphate in the cytosol. UDPgalactose pyrophosphohydrolase (EC 3.6.1.45), no gene assigned.
- H2O + UDPglucuronate → UMP + D-Glucuronate 1-phosphate in the cytosol. UDP-D-glucuronate pyrophosphohydrolase (periplasm) (EC 3.6.1.45), no gene assigned.
- NADH + H+ + L-Sorbose → NAD + D-Gulitol in the cytosol. L-sorbitol dehydrogenase (L-sorbose-producing) (EC 1.1.1.14), no gene assigned.
- Amylose ⇌ Glycogen in the cytosol. 1,4-alpha-glucan branching enzyme (EC 2.4.1.18), no gene assigned.
- Phosphate + H+ + Glycogen ⇌ Glucose-1-phosphate + glycogen(n-1) in the cytosol. cpd00155 phosphorylase (EC 2.4.1.1), no gene assigned.
- Phosphate + H+ + branching glycogen ⇌ Glucose-1-phosphate + glycogen(n-1)branch in the cytosol. glycogen phosphorylase (EC 2.4.1.1), no gene assigned.
- UDP-glucose + glycogen(n-1) ⇌ UDP + Glycogen in the cytosol. glycogen synthase (UDPGlc) (EC 2.4.1.11), no gene assigned.
- Glycogen ⇌ branching glycogen in the cytosol. 1,4-alpha-glucan branching enzyme (glycogen -> bglycogen) (EC 2.4.1.18), no gene assigned.
- 2-Methylcitrate → Pyruvate + Succinate in the cytosol. methyisocitrate lyase, mitochondrial (EC 4.1.3.30), no gene assigned.
- NADH + L-Glutamyl 5-phosphate ⇌ NAD + Phosphate + L-Glutamate5-semialdehyde in the cytosol. glutamate-5-semialdehyde dehydrogenase (EC 1.2.1.41), no gene assigned.
- ATP + CoA + H+ + hexacosanoate → PPi + AMP + Hexacosanoyl-CoA in the cytosol. fatty-acid--CoA ligase (n-C26:0), peroxisomal (EC 6.2.1.3), no gene assigned.
- ATP + CoA + H+ + tetracosanoate → PPi + AMP + Lignoceroyl-CoA in the cytosol. fatty-acid--CoA ligase (n-C24:0), peroxisomal (EC 6.2.1.3), no gene assigned.
- H2O + Octadecynoyl-ACP → H+ + ACP + octadecynoate in the cytosol. fatty-acyl-ACP hydrolase (EC 3.1.2.14), no gene assigned.
- ATP + CoA + H+ + octadecynoate → PPi + AMP + Octadecynoyl-CoA in the cytosol. fatty-acid--CoA ligase (octadecynoate) (EC 6.2.1.3), no gene assigned.
- H2O + trans-Hexacos-2-enoyl-CoA ⇌ (S)-3-Hydroxyhexacosyl-CoA in the cytosol. 3-hydroxyacyl-CoA dehydratase (3-hydroxyhexacosyl-CoA), peroxisomal (EC 4.2.1.17), no gene assigned.
- CoA + 3-Oxohexacosyl-CoA → Acetyl-CoA + Lignoceroyl-CoA in the cytosol. acetyl-CoA acyltransferase (tetracosanoyl-CoA), peroxisomal (EC 2.3.1.16), no gene assigned.
- S + Dethiobiotin → 2 H+ + BIOT in the cytosol. biotin synthase (EC 2.8.1.6), no gene assigned.
- 2,3-Dihydroxy-3-methylvalerate → H2O + (R)-2-Oxo-3-methylpentanoate in the cytosol. dihydroxy-acid dehydratase (2,3-dihydroxy-3-methylpentanoate) (EC 4.2.1.9), no gene assigned.
- NADH + NH3 + H+ + (R)-2-Oxo-3-methylpentanoate → H2O + NAD + L-Isoleucine in the cytosol. isoleucine dehydrogenase (EC 1.4.1.9), no gene assigned.
- Starch ⇌ Dextrin in the cytosol. alpha-amylase (EC 3.2.1.1), no gene assigned.
- H2O + Salicin-6P → D-glucose-6-phosphate + Saligenin in the cytosol. Salicin 6-phosphate glucohydrolase (EC 3.2.1.86), no gene assigned.
- H2O + 1,4-beta-D-Xylan ⇌ Xylose in the cytosol. xylan 1,4-beta-xylosidase (EC 3.2.1.37), no gene assigned.
- ATP + CoA + Fatty acid (Iso-C16:1) → PPi + AMP + Iso-C16:1 CoA in the cytosol. fatty-acid--CoA ligase (Iso-C16:1) (EC 6.2.1.3), no gene assigned.
- ATP + CoA + Fatty acid (Anteiso-C17:1) → PPi + AMP + Anteiso-C17:1 CoA in the cytosol. fatty-acid--CoA ligase (anteiso-C17:1) (EC 6.2.1.3), no gene assigned.
- ATP + CoA + Fatty acid (Iso-C17:1) → PPi + AMP + Iso-C17:1 CoA in the cytosol. fatty-acid--CoA ligase (Iso-C17:1) (EC 6.2.1.3), no gene assigned.
- H2O + CMP + H+ → NH3 + UMP in the cytosol. dCMP deaminase (CMP) (EC 3.5.4.12), no gene assigned.
- NAD + GTP → NADP + GDP in the cytosol. NAD kinase (GTP) (EC 2.7.1.23), no gene assigned.
- NAD + dGTP → NADP + dGDP in the cytosol. NAD kinase (dGTP) (EC 2.7.1.23), no gene assigned.
- NAD + TTP → NADP + dTDP in the cytosol. NAD kinase (dTTP) (EC 2.7.1.23), no gene assigned.
- H2O + ATP + Cbl ⇌ Phosphate + PPi + Calomide in the cytosol. cob(I)alamin adenosyltransferase (EC 2.5.1.17), no gene assigned.
- 45 CDPglycerol + N-Acetyl-beta-D-mannosaminyl-1,4-N-acetyl-D- glucosaminyldiphosphoundecaprenol → 45 CMP + Prenol-45n teichoic acid in the cytosol. CDP-glycerol:poly(glycerophosphate) glycerophosphotransferase (EC 2.7.8.12), no gene assigned.
- Prenol-45n teichoic acid + Peptidoglycan polymer (n-1 subunits) → Undecaprenylphosphate + glycerol teichoic acid (n=45), linked, unsubstituted in the cytosol. Teichoic acid (unsubstituted) export (EC 3.6.3.40), no gene assigned.
- Prenol-45n teichoic acid-alanine substituted + Peptidoglycan polymer (n-1 subunits) → Undecaprenylphosphate + glycerol teichoic acid (n=45), linked, D-ala substituted in the cytosol. Teichoic acid (D-alanine substituted) export (EC 3.6.3.40), no gene assigned.
- CO2 + Diisoheptadecanoylphosphatidylethanolamine → 2 H+ + Diisoheptadecanoylphosphatidylserine in the cytosol. isoheptadecanoyl-phosphatidylserine decarboxylase (EC 4.1.1.65), no gene assigned.
- CO2 + Dianteisoheptadecanoylphosphatidylethanolamine → 2 H+ + Dianteisoheptadecanoylphosphatidylserine in the cytosol. anteisoheptadecanoyl-phosphatidylserine decarboxylase (EC 4.1.1.65), no gene assigned.
- CO2 + Diisotetradecanoylphosphatidylethanolamine → 2 H+ + Diisotetradecanoylphosphatidylserine in the cytosol. isotetradecanoyl-phosphatidylserine decarboxylase (EC 4.1.1.65), no gene assigned.
- CO2 + Diisopentadecanoylphosphatidylethanolamine → 2 H+ + Diisopentadecanoylphosphatidylserine in the cytosol. isopentadecanoyl-phosphatidylserine decarboxylase (EC 4.1.1.65), no gene assigned.
- CO2 + Dianteisopentadecanoylphosphatidylethanolamine → 2 H+ + Dianteisopentadecanoylphosphatidylserine in the cytosol. anteisopentadecanoyl-phosphatidylserine decarboxylase (EC 4.1.1.65), no gene assigned.
- CO2 + Diisohexadecanoylphosphatidylethanolamine → 2 H+ + Diisohexadecanoylphosphatidylserine in the cytosol. isohexadecanoyl-phosphatidylserine decarboxylase (EC 4.1.1.65), no gene assigned.
- ATP + 1,2-Diisoheptadecanoyl-sn-glycerol → ADP + 1,2-diisoheptadecanoyl-sn-glycerol 3-phosphate in the cytosol. isoheptadecanoyl-Diacylglycerol kinase (EC 2.7.1.107), no gene assigned.
- ATP + 1,2-Dianteisoheptadecanoyl-sn-glycerol → ADP + 1,2-dianteisoheptadecanoyl-sn-glycerol 3-phosphate in the cytosol. anteisoheptadecanoyl-Diacylglycerol kinase (EC 2.7.1.107), no gene assigned.
- ATP + 1,2-Diisotetradecanoyl-sn-glycerol → ADP + 1,2-diisotetradecanoyl-sn-glycerol 3-phosphate in the cytosol. isotetradecanoyl-Diacylglycerol kinase (EC 2.7.1.107), no gene assigned.
- ATP + 1,2-Diisopentadecanoyl-sn-glycerol → ADP + 1,2-diisopentadecanoyl-sn-glycerol 3-phosphate in the cytosol. isopentadecanoyl-Diacylglycerol kinase (EC 2.7.1.107), no gene assigned.
- ATP + 1,2-Dianteisopentadecanoyl-sn-glycerol → ADP + 1,2-dianteisopentadecanoyl-sn-glycerol 3-phosphate in the cytosol. anteisopentadecanoyl-Diacylglycerol kinase (EC 2.7.1.107), no gene assigned.
- ATP + 1,2-Diisohexadecanoyl-sn-glycerol → ADP + 1,2-diisohexadecanoyl-sn-glycerol 3-phosphate in the cytosol. isohexadecanoyl-Diacylglycerol kinase (EC 2.7.1.107), no gene assigned.
- 24 CDPglycerol + Diglucosyl-1,2 dipalmitoylglycerol → 24 CMP + Palmitoyllipoteichoic acid (n=24), linked, unsubstituted in the cytosol. palmitoyl-lipoteichoic acid synthesis (n=24), linked, unsubstituted (EC 2.7.8.12), no gene assigned.
- 24 CDPglycerol + Diglucosyl-1,2 dimyristoylglycerol → 24 CMP + Myristoyllipoteichoic acid (n=24), linked, unsubstituted in the cytosol. myristoyl-lipoteichoic acid synthesis (n=24), linked, unsubstituted (EC 2.7.8.12), no gene assigned.
- 24 CDPglycerol + Diglucosyl-1,2 distearoylglycerol → 24 CMP + Stearoyllipoteichoic acid (n=24), linked, unsubstituted in the cytosol. stearoyl-lipoteichoic acid synthesis (n=24), linked, unsubstituted (EC 2.7.8.12), no gene assigned.
- 24 CDPglycerol + Diglucosyl-1,2 diisoheptadecanoylglycerol → 24 CMP + Isoheptadecanoyllipoteichoic acid (n=24), linked, unsubstituted in the cytosol. isoheptadecanoyl-lipoteichoic acid synthesis (n=24), linked, unsubstituted (EC 2.7.8.12), no gene assigned.
- 24 CDPglycerol + Diglucosyl-1,2 dianteisoheptadecanoylglycerol → 24 CMP + Anteisoheptadecanoyllipoteichoic acid (n=24), linked, unsubstituted in the cytosol. anteisoheptadecanoyl-lipoteichoic acid synthesis (n=24), linked, unsubstituted (EC 2.7.8.12), no gene assigned.
- 24 CDPglycerol + Diglucosyl-1,2 diisotetradecanoylglycerol → 24 CMP + Isotetradecanoyllipoteichoic acid (n=24), linked, unsubstituted in the cytosol. isotetradecanoyl-lipoteichoic acid synthesis (n=24), linked, unsubstituted (EC 2.7.8.12), no gene assigned.
- 24 CDPglycerol + Diglucosyl-1,2 diisopentadecanoylglycerol → 24 CMP + Isopentadecanoyllipoteichoic acid (n=24), linked, unsubstituted in the cytosol. isopentadecanoyl-lipoteichoic acid synthesis (n=24), linked, unsubstituted (EC 2.7.8.12), no gene assigned.
- 24 CDPglycerol + Diglucosyl-1,2 dianteisopentadecanoylglycerol → 24 CMP + Anteisopentadecanoyllipoteichoic acid (n=24), linked, unsubstituted in the cytosol. anteisopentadecanoyl-lipoteichoic acid synthesis (n=24), linked, unsubstituted (EC 2.7.8.12), no gene assigned.
- 24 CDPglycerol + Diglucosyl-1,2 diisohexadecanoylglycerol → 24 CMP + Isohexadecanoyllipoteichoic acid (n=24), linked, unsubstituted in the cytosol. isohexadecanoyl-lipoteichoic acid synthesis (n=24), linked, unsubstituted (EC 2.7.8.12), no gene assigned.
- ATP + CoA + H+ + fa1 → PPi + AMP + Iso-C14:0 CoA in the cytosol. fatty-acid--CoA ligase (Iso-C14:0) (EC 6.2.1.3), no gene assigned.
- ATP + CoA + H+ + fa4 → PPi + AMP + Anteiso-C15:0 CoA in the cytosol. fatty-acid--CoA ligase (anteiso-C15:0) (EC 6.2.1.3), no gene assigned.
- ATP + CoA + H+ + fa3 → PPi + AMP + Iso-C15:0 CoA in the cytosol. fatty-acid--CoA ligase (Iso-C15:0) (EC 6.2.1.3), no gene assigned.
- ATP + CoA + H+ + fa6 → PPi + AMP + Iso-C16:0 CoA in the cytosol. fatty-acid--CoA ligase (Iso-C16:0) (EC 6.2.1.3), no gene assigned.
- ATP + CoA + H+ + fa12 → PPi + AMP + Anteiso-C17:0 CoA in the cytosol. fatty-acid--CoA ligase (anteiso-C17:0) (EC 6.2.1.3), no gene assigned.
- ATP + CoA + H+ + fa11 → PPi + AMP + Iso-C17:0 CoA in the cytosol. fatty-acid--CoA ligase (Iso-C17:0) (EC 6.2.1.3), no gene assigned.
- Protoporphyrin + Iron(II) mycobactin T ⇌ Heme + 2 H+ + mycobactin T in the cytosol. Ferrochelatase, no gene assigned.
- Fe2+ + Protoporphyrin ⇌ Heme + 2 H+ in the cytosol. ferrochelatase, no gene assigned.
- Iron(II) mycobactin T ⇌ Fe2+ + mycobactin T in the cytosol. Mycobactin Fe transfer, no gene assigned.
- 5-Dehydroquinate → H2O + 5-Dehydroshikimate in the cytosol. 3-dehydroquinate dehydratase, no gene assigned.
- NADPH + H+ + 5-Dehydroshikimate → NADP + Shikimate in the cytosol. Shikimate:NADP+ 5-oxidoreductase (EC 1.1.1.25), no gene assigned.
- S-Adenosyl-L-methionine + tRNA uridine → S-Adenosyl-homocysteine + H+ + tRNA containing thymine in the cytosol. S-Adenosyl-L-methionine:tRNA (uracil-5-)-methyltransferase (EC 2.1.1.35), no gene assigned.
- S-Adenosyl-L-methionine + tRNA guanine → S-Adenosyl-homocysteine + H+ + tRNA containing N1-methylguanine in the cytosol. S-Adenosyl-L-methionine:tRNA (guanine-N1-)-methyltransferase (EC 2.1.1.31), no gene assigned.
- S-Adenosyl-L-methionine + tRNA guanine → S-Adenosyl-homocysteine + tRNA containing N7-methylguanine in the cytosol. S-Adenosyl-L-methionine:tRNA (guanine-N7-)-methyltransferase (EC 2.1.1.33), no gene assigned.
- H2O + Penicillin G → H+ + Benzylpenicilloic acid in the cytosol. rxn11599 (EC 3.5.2.6), no gene assigned.
- S-Adenosyl-L-methionine + tRNA UpsiC → S-Adenosyl-homocysteine + H+ + tRNA TpsiC in the cytosol. S-Adenosyl-L-methionine:tRNA (uracil-5-)-methyltransferase (EC 2.1.1.35), no gene assigned.
- PPi + AICAR ⇌ PRPP + C04051 in the cytosol. adenine phosphoribosyltransferase (EC 2.4.2.7), no gene assigned.
- H2O + Crotonyl-CoA ⇌ 3-Hydroxybutyryl-CoA in the cytosol. 3-Hydroxybutyryl-CoA-hydratase, no gene assigned.
- NAD + 3-Hydroxybutyryl-CoA ⇌ NADH + H+ + Acetoacetyl-CoA in the cytosol. 3-Hydroxybutyryl-CoA-reductase, no gene assigned.
- L-Lactate + Menaquinone 7 → Pyruvate + mql7 in the cytosol. L-Lactate dehydrogenase (menaquinone-7) (EC 1.1.2.3), no gene assigned.
- L-Lactate + methylmenaquinone 7 → Pyruvate + methymenaquinol 7 in the cytosol. L-Lactate dehydrogenase (methylmenaquinone-7) (EC 1.1.2.3), no gene assigned.
- L-Proline + Ubiquinone-8 → H+ + 1-Pyrroline-5-carboxylate + Ubiquinol-8 in the cytosol. proline oxidase (EC 1.5.1.2), no gene assigned.
- 4-Aminobutanal + 1,3-Propanediamine + FADH2 → H2O + FAD + Spermidine in the cytosol. Spermidine dehydrogenase, no gene assigned.
- 2 Undecaprenyl-diphospho-N-acetylmuramoyl--N-acetylglucosamine-L-ala-D-glu-meso-2-6-diaminopimeloyl-D-ala-D-ala → 2 H+ + 2 Bactoprenyl diphosphate + two linked disacharide pentapeptide murein units (uncrosslinked, middle of chain) in the cytosol. Peptidoglycan subunit synthesis, no gene assigned.
- ATP + tRNA uridine + C15812 ⇌ PPi + AMP + C15811 + tRNA containing s2U in the cytosol. [enzyme]-S-sulfanylcysteine:tRNA-uridine sulfurtransferase(ATP-hydrolysing) (EC 2.8.1.4), no gene assigned.
- H2O + N-Acyl-L-homoserine lactone ⇌ N-Acyl-L-homoserine in the cytosol. N-acyl-L-homoserine-lactone lactonohydrolase (EC 3.1.1.81), no gene assigned.
- AMP + Cytochrome c3+ + Selenite → 2 H+ + Cytochrome c2+ + Adenylylselenate in the cytosol. AMP,sulfite:(acceptor) oxidoreductase (EC 1.8.99.2), no gene assigned.
- 2 Cytochrome c2+ + Adenylylselenate → AMP + 2 Cytochrome c3+ + Selenite in the cytosol. AMP,sulfite:(acceptor) oxidoreductase (EC 1.8.99.2), no gene assigned.
- CoA + p-hydroxyphenylpyruvate + 2 ferredoxin (oxidized) 2[4Fe-4S] ⇌ CO2 + H+ + 4-Hydroxyphenylacetyl-CoA + 2 ferredoxin (reduced) 2[4Fe-4S] in the cytosol. indolepyruvate ferredoxin oxidoreductase (hydroxyphenylpyvurate), no gene assigned.
- ferredoxin (reduced) 2[4Fe-4S] ⇌ ferredoxin (oxidized) 2[4Fe-4S] in the cytosol. Ech Hydrogenase, no gene assigned.